TCA cycle V (2-oxoglutarate synthase) in Hyphomicrobium nitrativorans
Subsystem of Hyphomicrobium-nitrativorans (paromita98/RECONSTRUCTION-OF-GENOME-SCALE-METABOLIC-MODEL), a genome-scale metabolic model of Hyphomicrobium nitrativorans. It holds 26 reactions and 9 genes.

1. (S)-malate:NAD+ oxidoreductase (rxn00248_c0), EC 1.1.1.37
   NAD + L-Malate <=> H+ + NADH + Oxaloacetate  (cytosol)
   Genes: NC_022997_1_500410_501351

2. acetyl-CoA:oxaloacetate C-acetyltransferase (thioester-hydrolysing) (rxn00256_c0), EC 2.3.3.3, 2.3.3.16, 2.3.3.1, 4.1.3.7
   H2O + Acetyl-CoA + Oxaloacetate => H+ + CoA + Citrate  (cytosol)

3. citrate hydroxymutase (rxn00973_c0), EC 4.2.1.3, 4.2.1.4
   Citrate <=> Isocitrate  (cytosol)

4. Isocitrate:NADP+ oxidoreductase (decarboxylating) (rxn00198_c0), EC 1.1.1.42
   NADP + Isocitrate => CO2 + 2-Oxoglutarate + NADPH  (cytosol)
   Genes: NC_022997_1_2441392_2442591

5. 2-oxoglutarate synthase (rxn31312_c0), EC 1.2.7.3, 1.2.7.9
   CO2 + H+ + Succinyl-CoA + 2 Reducedferredoxin <=> 2-Oxoglutarate + CoA + 2 Oxidizedferredoxin  (cytosol)

6. Isocitrate:NADP+ oxidoreductase (decarboxylating) (rxn01387_c0), EC 1.1.1.42
   NADP + Isocitrate <=> H+ + NADPH + Oxalosuccinate  (cytosol)
   Genes: NC_022997_1_2441392_2442591

7. oxalosuccinate carboxy-lyase (2-oxoglutarate-forming) (rxn00199_c0), EC 1.1.1.42
   H+ + Oxalosuccinate => CO2 + 2-Oxoglutarate  (cytosol)
   Genes: NC_022997_1_2441392_2442591

8. Isocitrate:NADP+ oxidoreductase (rxn15278_c0), EC 1.1.1.42
   NADP + D-threo-Isocitric acid <=> H+ + NADPH + Oxalosuccinate  (cytosol)
   Genes: NC_022997_1_2441392_2442591

9. Isocitrate:NADP+ oxidoreductase (rxn15279_c0), EC 1.1.1.42
   NADP + D-erythro-Isocitric acid <=> H+ + NADPH + Oxalosuccinate  (cytosol)
   Genes: NC_022997_1_2441392_2442591

10. isocitrate hydro-lyase (cis-aconitate-forming) (rxn01388_c0), EC 4.2.1.3, 4.2.1.4
   Isocitrate <=> H2O + cis-Aconitate  (cytosol)

11. citrate hydro-lyase (cis-aconitate-forming) (rxn00974_c0), EC 4.2.1.3, 4.2.1.4
   Citrate <=> H2O + cis-Aconitate  (cytosol)

12. isocitrate hydro-lyase (cis-aconitate-forming) (rxn15280_c0), EC 4.2.1.3, 4.2.1.4
   D-threo-Isocitric acid <=> H2O + cis-Aconitate  (cytosol)

13. isocitrate hydro-lyase (cis-aconitate-forming) (rxn15281_c0), EC 4.2.1.3, 4.2.1.4
   D-erythro-Isocitric acid <=> H2O + cis-Aconitate  (cytosol)

14. citrate hydroxymutase (rxn15171_c0), EC 4.2.1.3, 4.2.1.4
   Citrate <=> D-threo-Isocitric acid  (cytosol)

15. Isocitrate:NADP+ oxidoreductase (decarboxylating) (rxn15022_c0), EC 1.1.1.42
   NADP + D-threo-Isocitric acid => CO2 + 2-Oxoglutarate + NADPH  (cytosol)
   Genes: NC_022997_1_2441392_2442591

16. citrate hydroxymutase (rxn15172_c0), EC 4.2.1.3, 4.2.1.4
   Citrate <=> D-erythro-Isocitric acid  (cytosol)

17. Isocitrate:NADP+ oxidoreductase (decarboxylating) (rxn15023_c0), EC 1.1.1.42
   NADP + D-erythro-Isocitric acid => CO2 + 2-Oxoglutarate + NADPH  (cytosol)
   Genes: NC_022997_1_2441392_2442591

18. (S)-malate hydro-lyase (fumarate-forming) (rxn00799_c0), EC 4.2.1.2
   L-Malate <=> H2O + Fumarate  (cytosol)
   Genes: NC_022997_1_3262316_3260946

19. fumarate reductase (rxn08527_c0), EC 1.3.5.1
   Fumarate + Menaquinol 8 => Succinate + Menaquinone 8  (cytosol)
   Genes: NC_022997_1_384419_382635 or NC_022997_1_496259_496945

20. Succinate:CoA ligase (ADP-forming) (rxn00285_c0), EC 6.2.1.5
   ATP + CoA + Succinate <=> ADP + Phosphate + Succinyl-CoA  (cytosol)
   Genes: (NC_022997_1_3288383_3289540 or NC_022997_1_501510_502697) and (NC_022997_1_3289574_3290452 or NC_022997_1_502752_503645)

21. fumarate reductase complex (i.e. FRD, involved in anaerobic respiration, repressed in aerobic respiration) (rxn09272_c0), EC 1.3.5.1
   Succinate + Ubiquinone-8 => Fumarate + Ubiquinol-8  (cytosol)
   Genes: NC_022997_1_384419_382635 or NC_022997_1_496259_496945

22. fumarate reductase (rxn08528_c0), EC 1.3.5.1
   Fumarate + 2-Demethylmenaquinol 8 => Succinate + 2-Demethylmenaquinone 8  (cytosol)
   Genes: NC_022997_1_384419_382635 or NC_022997_1_496259_496945

23. Succinic dehydrogenase (rxn09417_c0), EC 1.3.5.1
   Succinate + Ubiquinone-6 => Fumarate + Ubiquinol-6  (cytosol)
   Genes: NC_022997_1_384419_382635 or NC_022997_1_496259_496945

24. succinate dehydrogenase (menaquinol 7:0 proton) (rxn13706_c0), EC 1.3.5.1
   Fumarate [cytosol] + mql7 [extracellular space] <=> Succinate [cytosol] + Menaquinone 7 [extracellular space]
   Genes: NC_022997_1_384419_382635 or NC_022997_1_496259_496945

25. succinate dehydrogenase (methylmenaquinol 7: 0proton) (rxn13707_c0), EC 1.3.5.1
   Fumarate [cytosol] + methymenaquinol 7 [extracellular space] => Succinate [cytosol] + methylmenaquinone 7 [extracellular space]
   Genes: NC_022997_1_384419_382635 or NC_022997_1_496259_496945

26. Itaconate:CoA ligase (ADP-forming) (rxn01731_c0), EC 6.2.1.5
   H+ + ATP + CoA + Itaconate <=> ADP + Phosphate + Itaconyl-CoA  (cytosol)
   Genes: (NC_022997_1_3288383_3289540 or NC_022997_1_501510_502697) and (NC_022997_1_3289574_3290452 or NC_022997_1_502752_503645)